AGORA2 Staphylococcus pasteuri SP1: Pentose and glucuronate interconversions
Organism: Staphylococcus pasteuri SP1
6 reactions and 6 genes.

- L-arabinitol + NADP+ <-> L-arabinose + H+ + NADPH in the cytosol. L-arabinitol:NADP oxidoreductase (EC 1.1.1.21), encoded by g.208650.CDS.119 or g.208650.CDS.1272.
- L-arabinose <-> L-Ribulose in the cytosol. L-arabinose isomerase (EC 5.3.1.4), encoded by g.208650.CDS.1411.
- D-ribose <-> D-ribulose in the cytosol. D ribose aldose ketose isomerase, encoded by g.208650.CDS.2152.
- L-Ribulose 5-phosphate <-> L-Xylulose 5-phosphate in the cytosol. L-ribulose-5-phosphate 3-epimerase (EC 5.1.3.22, 5.-.-.-), encoded by g.208650.CDS.148.
- H2O + 2 NAD+ + UDPglucose <-> 3 H+ + 2 NADH + UDP-D-glucuronate in the cytosol. UDPglucoseNAD+ oxidoreductase (EC 1.1.1.22), no gene assigned.
- aldehydo-D-xylose <-> D-xylulose in the cytosol. xylose isomerase (EC 5.3.1.5), encoded by g.208650.CDS.2294.